A KEGG organism pathway
Organism: Mycobacteroides abscessus ATCC 19977 (Prokaryotes > Bacteria > Actinomycetota > Mycobacteroides)
Projected from a reference pathway through KEGG orthologs, so not all of it need apply to this organism.

## Genes
  MAB_0318c: Conserved hypothetical protein [K01448; EC 3.5.1.28]
  MAB_1364: Probable serine protease HtrA [K04771; EC 3.4.21.107]
  MAB_0025: Peptidyl-prolyl cis-trans isomerase [K03767; EC 5.2.1.8]

This pathway is Cationic antimicrobial peptide (CAMP) resistance - Mycobacteroides abscessus ATCC 19977.
KEGG pathway mab01503
Class: Human Diseases > Drug resistance: antimicrobial
